SRR9220474.asm1 (Gibbons-Lab/2021_microbiome_course_data): Starch and sucrose metabolism
Organism: an organism or community that the file does not name
13 reactions and 10 genes.
The model file names no subsystems; reactions are grouped by the subsystem or pathway that their identifiers have in BiGG, VMH, KEGG or MetaCyc, so a group may be only a fragment of its pathway.

- Cellobiose + H2O <=> 2 D-Glucose in the cytosol. Beta-glucosidase (EC 3.2.1.21, 3.2.1.74), encoded by k141_10_34 or k141_10_38.
- H2O + Maltose 6'-phosphate <=> D-Glucose 6-phosphate + D-Glucose in the cytosol. Maltose 6  phosphate glucosidase (EC 3.2.1.122), no gene assigned.
- H2O + Sucrose 6-phosphate => Beta-D-fructose + D-Glucose 6-phosphate in the cytosol. FFSD_2, encoded by k141_25_189.
- 4 ADPglucose => 4 ADP + Glycogen 4 units linear glucan + 4 H+ in the cytosol. Glycogen synthase  ADPGlc   4 units, no gene assigned.
- Glycogen 4 units linear glucan => Branching glycogen 4 units in the cytosol. 1 4 alpha glucan branching enzyme  glyg4n   bglyg4n, encoded by k141_26_101.
- Branching glycogen 4 units => Glycogen 4 units linear glucan in the cytosol. Glycogen debranching enzyme  bglyg4n   glyg4n, encoded by k141_26_83.
- Branching glycogen 4 units + H2O => Maltotetraose in the cytosol. Isoamylase, encoded by k141_26_83.
- ATP + Maltose <=> ADP + H+ + Alpha-maltose 1-phosphate in the cytosol. RXN-12960, encoded by k141_20_6.
- 2 Alpha-maltose 1-phosphate => Glycogen 4 units linear glucan + 2 Phosphate in the cytosol. Maltosyltransferase  4 units specific, encoded by k141_29_37.
- H2O + Maltose => 2 D-Glucose in the cytosol. Alpha glucosidase (EC 3.2.1.20), encoded by k141_20_6 or k141_8_5.
- Maltose + Phosphate => Beta D Glucose 1 phosphate + D-Glucose in the cytosol. Maltose phosphorylase (EC 2.4.1.8), no gene assigned.
- Beta D Glucose 1 phosphate => D-Glucose 6-phosphate in the cytosol. PGMT_2, encoded by k141_27_72.
- Maltose + Phosphate => H2O + Maltose 6'-phosphate in the cytosol. MNXR86162, encoded by k141_7_50.